Pathway: 2-Oxocarboxylic acid metabolism - Paracidovorax citrulli
KEGG pathway aav01210
Organism: Paracidovorax citrulli (Prokaryotes > Bacteria > Betaproteobacteria > Paracidovorax)
Projected from a reference pathway through KEGG orthologs, so not all of it need apply to this organism.
Class: Pathway map

2-Oxocarboxylic acids, also called 2-oxo acids and alpha-keto acids, are the most elementary set of metabolites that includes pyruvate (2-oxopropanoate), 2-oxobutanoate, oxaloacetate (2-oxosuccinate) and 2-oxoglutarate. This diagram illustrates the architecture of chain extension and modification reaction modules for 2-oxocarboxylic acids. The chain extension module RM001 is a tricarboxylic pathway where acetyl-CoA derived carbon is used to extend the chain length by one. The chain modification modules RM002 (including RM032) and RM033, together with a reductive amination step (RC00006 or RC00036), generate basic and branched-chain amino acids, respectively. The modification module RM030 is used in the biosynthesis of glucosinolates, a class of plant secondary metabolites, for conversion to oxime followed by addition of thio-glucose moiety. Furthermore, the chain extension from 2-oxoadipate to 2-oxosuberate is followed by coenzyme B biosynthesis in methonogenic archaea.

Valine/isoleucine biosynthesis, pyruvate => valine / 2-oxobutanoate => isoleucine (module M00019, complete in this genome):
1. Pyruvate => (S)-2-Acetolactate. (S)-2-Acetolactate + CO2 <=> 2 Pyruvate (R00226, EC 2.2.1.6). Catalysed by acetolactate synthase I/II/III large subunit: Aave_2263, Aave_3112; acetolactate synthase I/III small subunit: Aave_3111.
2. (S)-2-Acetolactate <=> 3-Hydroxy-3-methyl-2-oxobutanoic acid (R05071, EC 1.1.1.86). Catalysed by ketol-acid reductoisomerase: Aave_3110.
3. 3-Hydroxy-3-methyl-2-oxobutanoic acid => (R)-2,3-Dihydroxy-3-methylbutanoate. (R)-2,3-Dihydroxy-3-methylbutanoate + NADP+ <=> 3-Hydroxy-3-methyl-2-oxobutanoic acid + NADPH + H+ (R04440, EC 1.1.1.86). Catalysed by ketol-acid reductoisomerase: Aave_3110.
- Alternative to steps 2-3: (S)-2-Acetolactate => (R)-2,3-Dihydroxy-3-methylbutanoate. (R)-2,3-Dihydroxy-3-methylbutanoate + NADP+ <=> (S)-2-Acetolactate + NADPH + H+ (R04439, EC 1.1.1.86). Catalysed by ketol-acid reductoisomerase: Aave_3110.
4. (R)-2,3-Dihydroxy-3-methylbutanoate => 3-Methyl-2-oxobutanoic acid. (R)-2,3-Dihydroxy-3-methylbutanoate <=> 3-Methyl-2-oxobutanoic acid + H2O (R04441, EC 4.2.1.9). Catalysed by dihydroxy-acid dehydratase: Aave_1506.
5. 3-Methyl-2-oxobutanoic acid <=> L-Valine. L-Valine + 2-Oxoglutarate <=> 3-Methyl-2-oxobutanoic acid + L-Glutamate (R01214, EC 2.6.1.42). Catalysed by branched-chain amino acid aminotransferase: Aave_0264.
6. New starting compound: 2-Oxobutanoate => (S)-2-Aceto-2-hydroxybutanoate. Pyruvate + 2-Oxobutanoate <=> (S)-2-Aceto-2-hydroxybutanoate + CO2 (R08648, EC 2.2.1.6). Catalysed by acetolactate synthase I/II/III large subunit: Aave_2263, Aave_3112; acetolactate synthase I/III small subunit: Aave_3111.
7. (S)-2-Aceto-2-hydroxybutanoate <=> (R)-3-Hydroxy-3-methyl-2-oxopentanoate (R05069, EC 1.1.1.86). Catalysed by ketol-acid reductoisomerase: Aave_3110.
8. (R)-3-Hydroxy-3-methyl-2-oxopentanoate => (R)-2,3-Dihydroxy-3-methylpentanoate. (R)-2,3-Dihydroxy-3-methylpentanoate + NADP+ <=> (R)-3-Hydroxy-3-methyl-2-oxopentanoate + NADPH + H+ (R05068, EC 1.1.1.86). Catalysed by ketol-acid reductoisomerase: Aave_3110.
9. (R)-2,3-Dihydroxy-3-methylpentanoate => (S)-3-Methyl-2-oxopentanoic acid. (R)-2,3-Dihydroxy-3-methylpentanoate <=> (S)-3-Methyl-2-oxopentanoic acid + H2O (R05070, EC 4.2.1.9). Catalysed by dihydroxy-acid dehydratase: Aave_1506.
10. (S)-3-Methyl-2-oxopentanoic acid <=> L-Isoleucine. L-Isoleucine + 2-Oxoglutarate <=> (S)-3-Methyl-2-oxopentanoic acid + L-Glutamate (R02199, EC 2.6.1.42). Catalysed by branched-chain amino acid aminotransferase: Aave_0264.

Citrate cycle, first carbon oxidation, oxaloacetate => 2-oxoglutarate (module M00010, complete in this genome):
1. Oxaloacetate + Acetyl-CoA => Citrate. Citrate + CoA <=> Acetyl-CoA + H2O + Oxaloacetate (R00351, EC 2.3.3.1). Catalysed by citrate synthase: Aave_2199.
2. Citrate => Isocitrate. Citrate <=> cis-Aconitate + H2O (R01325, EC 4.2.1.3). Catalysed by aconitate hydratase: Aave_1151; aconitate hydratase 2 / 2-methylisocitrate dehydratase: Aave_2210. Then: Isocitrate <=> cis-Aconitate + H2O (R01900, EC 4.2.1.3). Catalysed by aconitate hydratase: Aave_1151; aconitate hydratase 2 / 2-methylisocitrate dehydratase: Aave_2210. Alternatively: Citrate <=> Isocitrate (R01324, EC 4.2.1.3). Catalysed by aconitate hydratase: Aave_1151; aconitate hydratase 2 / 2-methylisocitrate dehydratase: Aave_2210.
3. Isocitrate => 2-Oxoglutarate. Isocitrate + NADP+ <=> Oxalosuccinate + NADPH + H+ (R01899, EC 1.1.1.42). Catalysed by isocitrate dehydrogenase: Aave_2572. Then: Oxalosuccinate <=> 2-Oxoglutarate + CO2 (R00268, EC 1.1.1.42). Catalysed by isocitrate dehydrogenase: Aave_2572. Alternatively: Isocitrate + NADP+ <=> 2-Oxoglutarate + CO2 + NADPH + H+ (R00267, EC 1.1.1.42). Catalysed by isocitrate dehydrogenase: Aave_2572.

Ornithine biosynthesis, glutamate => ornithine (module M00028, complete in this genome):
1. L-Glutamate => N-Acetyl-L-glutamate. Acetyl-CoA + L-Glutamate <=> CoA + N-Acetyl-L-glutamate (R00259, EC 2.3.1.1). Catalysed by glutamate N-acetyltransferase / amino-acid N-acetyltransferase: Aave_3688; amino-acid N-acetyltransferase: Aave_2553.
2. N-Acetyl-L-glutamate => N-Acetyl-L-glutamate 5-phosphate. ATP + N-Acetyl-L-glutamate <=> ADP + N-Acetyl-L-glutamate 5-phosphate (R02649, EC 2.7.2.8). Catalysed by acetylglutamate kinase: Aave_4139.
3. N-Acetyl-L-glutamate 5-phosphate => N-Acetyl-L-glutamate 5-semialdehyde. N-Acetyl-L-glutamate 5-semialdehyde + Orthophosphate + NADP+ <=> N-Acetyl-L-glutamate 5-phosphate + NADPH + H+ (R03443, EC 1.2.1.38). Catalysed by N-acetyl-gamma-glutamyl-phosphate reductase: Aave_4685.
4. N-Acetyl-L-glutamate 5-semialdehyde => N-Acetylornithine. N-Acetylornithine + 2-Oxoglutarate <=> N-Acetyl-L-glutamate 5-semialdehyde + L-Glutamate (R02283, EC 2.6.1.11). Catalysed by acetylornithine/N-succinyldiaminopimelate aminotransferase: Aave_1164.
5. N-Acetylornithine => L-Ornithine. N-Acetylornithine + H2O <=> Acetate + L-Ornithine (R00669, EC 3.5.1.16). Catalysed by acetylornithine deacetylase: Aave_0769. Alternatively: N-Acetylornithine + L-Glutamate <=> L-Ornithine + N-Acetyl-L-glutamate (R02282, EC 2.3.1.35). Catalysed by glutamate N-acetyltransferase / amino-acid N-acetyltransferase: Aave_3688.

Leucine biosynthesis, 2-oxoisovalerate => 2-oxoisocaproate (module M00432, complete in this genome):
1. 3-Methyl-2-oxobutanoic acid + Acetyl-CoA => alpha-Isopropylmalate. alpha-Isopropylmalate + CoA <=> Acetyl-CoA + 3-Methyl-2-oxobutanoic acid + H2O (R01213, EC 2.3.3.13). Catalysed by 2-isopropylmalate synthase: Aave_0019, Aave_3108.
2. alpha-Isopropylmalate => (2R,3S)-3-Isopropylmalate. alpha-Isopropylmalate <=> 2-Isopropylmaleate + H2O (R03968, EC 4.2.1.33). Catalysed by 3-isopropylmalate/(R)-2-methylmalate dehydratase large subunit: Aave_1223; 3-isopropylmalate/(R)-2-methylmalate dehydratase small subunit: Aave_1222. Then: (2R,3S)-3-Isopropylmalate <=> 2-Isopropylmaleate + H2O (R04001, EC 4.2.1.33). Catalysed by 3-isopropylmalate/(R)-2-methylmalate dehydratase large subunit: Aave_1223; 3-isopropylmalate/(R)-2-methylmalate dehydratase small subunit: Aave_1222.
3. (2R,3S)-3-Isopropylmalate => 4-Methyl-2-oxopentanoate. (2R,3S)-3-Isopropylmalate + NAD+ <=> (2S)-2-Isopropyl-3-oxosuccinate + NADH + H+ (R04426, EC 1.1.1.85). Catalysed by 3-isopropylmalate dehydrogenase: Aave_1221. Then: 4-Methyl-2-oxopentanoate + CO2 <=> (2S)-2-Isopropyl-3-oxosuccinate (R01652). Non-enzymatic.

Ectoine biosynthesis, aspartate => ectoine (module M00033, partly present):
1. L-Aspartate => 4-Phospho-L-aspartate. ATP + L-Aspartate <=> ADP + 4-Phospho-L-aspartate (R00480, EC 2.7.2.4). Catalysed by aspartate kinase: Aave_2324.
2. 4-Phospho-L-aspartate => L-Aspartate 4-semialdehyde. L-Aspartate 4-semialdehyde + Orthophosphate + NADP+ <=> 4-Phospho-L-aspartate + NADPH + H+ (R02291, EC 1.2.1.11). Catalysed by aspartate-semialdehyde dehydrogenase: Aave_1219.
3. L-Aspartate 4-semialdehyde => L-2,4-Diaminobutanoate. L-Glutamate + L-Aspartate 4-semialdehyde <=> 2-Oxoglutarate + L-2,4-Diaminobutanoate (R06977, EC 2.6.1.76). Catalysed by diaminobutyrate-2-oxoglutarate transaminase: Aave_4220.
4. L-2,4-Diaminobutanoate => N(gamma)-Acetyldiaminobutyrate. Reaction R06978. No gene is listed for this step.
5. N(gamma)-Acetyldiaminobutyrate => Ectoine. Reaction R06979. No gene is listed for this step.

Isoleucine biosynthesis, pyruvate => 2-oxobutanoate (module M00535, partly present):
1. Pyruvate => (R)-2-Methylmalate. Reaction R07399. No gene is listed for this step.
2. (R)-2-Methylmalate => 2-Methylmaleate. (R)-2-Methylmalate <=> 2-Methylmaleate + H2O (R03896, EC 4.2.1.35). Catalysed by 3-isopropylmalate/(R)-2-methylmalate dehydratase large subunit: Aave_1223; 3-isopropylmalate/(R)-2-methylmalate dehydratase small subunit: Aave_1222.
3. 2-Methylmaleate => D-erythro-3-Methylmalate. 2-Methylmaleate + H2O <=> D-erythro-3-Methylmalate (R03898, EC 4.2.1.35). Catalysed by 3-isopropylmalate/(R)-2-methylmalate dehydratase large subunit: Aave_1223; 3-isopropylmalate/(R)-2-methylmalate dehydratase small subunit: Aave_1222.
4. D-erythro-3-Methylmalate => 2-Oxobutanoate. 2-Oxobutanoate + CO2 + NADH + H+ <=> D-erythro-3-Methylmalate + NAD+ (R00994, EC 1.1.1.85). Catalysed by 3-isopropylmalate dehydrogenase: Aave_1221.

Further reactions:
- 2-Oxoglutarate <=> L-Glutamate. L-Alanine + 2-Oxoglutarate <=> Pyruvate + L-Glutamate (R00258, EC 2.6.1.2). Catalysed by alanine-synthesizing transaminase: Aave_1237.
- Links 2-Oxoglutarate + L-Phenylalanine and L-Glutamate + Phenylpyruvate. L-Phenylalanine + 2-Oxoglutarate <=> Phenylpyruvate + L-Glutamate (R00694, EC 2.6.1.1). Catalysed by aspartate aminotransferase: Aave_3888.
- Links 2-Oxoglutarate + L-Tyrosine and L-Glutamate + 3-(4-Hydroxyphenyl)pyruvate. L-Tyrosine + 2-Oxoglutarate <=> 3-(4-Hydroxyphenyl)pyruvate + L-Glutamate (R00734, EC 2.6.1.1). Catalysed by aspartate aminotransferase: Aave_3888.
- 2-Oxoglutarate => Succinyl-CoA. 2-Oxoglutarate + CoA + NAD+ <=> Succinyl-CoA + CO2 + NADH + H+ (R08549, EC 1.2.1.105). Catalysed by 2-oxoglutarate dehydrogenase E1 component: Aave_3248; dihydrolipoyl dehydrogenase: Aave_2433, Aave_2464, Aave_3246; 2-oxoglutarate dehydrogenase E2 component (dihydrolipoamide succinyltransferase): Aave_3247.
- 2-Oxoadipate => Glutaryl-CoA. 2-Oxoadipate + CoA + NAD+ <=> Glutaryl-CoA + CO2 + NADH + H+ (R01933, EC 1.2.1.-). Catalysed by dihydrolipoyl dehydrogenase: Aave_2433, Aave_2464, Aave_3246; 2-oxoglutarate dehydrogenase E2 component (dihydrolipoamide succinyltransferase): Aave_3247.
- 2-Oxoadipate <=> L-2-Aminoadipate. L-2-Aminoadipate + 2-Oxoglutarate <=> 2-Oxoadipate + L-Glutamate (R01939, EC 2.6.1.39). Catalysed by 2-aminoadipate transaminase: Aave_1563, Aave_4437.
- Pyruvate => Acetyl-CoA. Pyruvate + CoA + NAD+ <=> Acetyl-CoA + CO2 + NADH + H+ (R00209, EC 1.2.1.104). Catalysed by pyruvate dehydrogenase E1 component: Aave_2462; dihydrolipoyl dehydrogenase: Aave_2433, Aave_2464, Aave_3246; pyruvate dehydrogenase E2 component (dihydrolipoyllysine-residue acetyltransferase): Aave_2463.
- 3-Methyl-2-oxobutanoic acid => 2-Methylpropanoyl-CoA. 3-Methyl-2-oxobutanoic acid + CoA + NAD+ <=> 2-Methylpropanoyl-CoA + CO2 + NADH + H+ (R01210, EC 1.2.1.25). Catalysed by dihydrolipoyl dehydrogenase: Aave_2433, Aave_2464, Aave_3246.
- 2-Oxobutanoate <=> (S)-2-Aminobutanoate. (S)-2-Aminobutanoate + 2-Oxoglutarate <=> 2-Oxobutanoate + L-Glutamate (R10991, EC 2.6.1.42). Catalysed by branched-chain amino acid aminotransferase: Aave_0264.
- (S)-3-Methyl-2-oxopentanoic acid => (S)-2-Methylbutanoyl-CoA. (S)-3-Methyl-2-oxopentanoic acid + CoA + NAD+ <=> (S)-2-Methylbutanoyl-CoA + CO2 + NADH + H+ (R03171, EC 1.2.1.25). Catalysed by dihydrolipoyl dehydrogenase: Aave_2433, Aave_2464, Aave_3246.
- Oxaloacetate <=> L-Aspartate. L-Aspartate + 2-Oxoglutarate <=> Oxaloacetate + L-Glutamate (R00355, EC 2.6.1.1). Catalysed by aspartate aminotransferase: Aave_3888.
- alpha-Isopropylmalate => (2R,3S)-3-Isopropylmalate. (2R,3S)-3-Isopropylmalate <=> alpha-Isopropylmalate (R10170, EC 4.2.1.33). Catalysed by 3-isopropylmalate/(R)-2-methylmalate dehydratase large subunit: Aave_1223; 3-isopropylmalate/(R)-2-methylmalate dehydratase small subunit: Aave_1222.
- (2R,3S)-3-Isopropylmalate => 4-Methyl-2-oxopentanoate. (2R,3S)-3-Isopropylmalate + NAD+ <=> 4-Methyl-2-oxopentanoate + CO2 + NADH + H+ (R10052, EC 1.1.1.85). Catalysed by 3-isopropylmalate dehydrogenase: Aave_1221.
- 4-Methyl-2-oxopentanoate <=> L-Leucine. L-Leucine + 2-Oxoglutarate <=> 4-Methyl-2-oxopentanoate + L-Glutamate (R01090, EC 2.6.1.42). Catalysed by branched-chain amino acid aminotransferase: Aave_0264.
- 4-Methyl-2-oxopentanoate => 3-Methylbutanoyl-CoA. 4-Methyl-2-oxopentanoate + CoA + NAD+ <=> 3-Methylbutanoyl-CoA + CO2 + NADH + H+ (R01651, EC 1.2.1.25). Catalysed by dihydrolipoyl dehydrogenase: Aave_2433, Aave_2464, Aave_3246.
- L-Alanine <=> Pyruvate. L-Alanine + Glyoxylate <=> Pyruvate + Glycine (R00369, EC 2.6.1.-). Catalysed by 2-aminoadipate transaminase: Aave_1563, Aave_4437.
- 2-(2'-Methylthio)ethylmalic acid <=> 3-(2'-Methylthio)ethylmalic acid (R08620, EC 4.2.1.170). Catalysed by 3-isopropylmalate/(R)-2-methylmalate dehydratase large subunit: Aave_1223.
- Links 2-Oxo-5-methylthiopentanoic acid and Homomethionine. 2-Oxo-5-methylthiopentanoic acid + L-Amino acid <=> Homomethionine + 2-Oxo acid (R08622, EC 2.6.1.-). Catalysed by branched-chain amino acid aminotransferase: Aave_0264.
- 2-(3'-Methylthio)propylmalic acid <=> 3-(3'-Methylthio)propylmalic acid (R08624, EC 4.2.1.170). Catalysed by 3-isopropylmalate/(R)-2-methylmalate dehydratase large subunit: Aave_1223.
- Links 2-Oxo-6-methylthiohexanoic acid and Dihomomethionine. 2-Oxo-6-methylthiohexanoic acid + L-Amino acid <=> Dihomomethionine + 2-Oxo acid (R08626, EC 2.6.1.-). Catalysed by branched-chain amino acid aminotransferase: Aave_0264.
- 2-(4'-Methylthio)butylmalic acid <=> 3-(4'-Methylthio)butylmalic acid (R08628, EC 4.2.1.170). Catalysed by 3-isopropylmalate/(R)-2-methylmalate dehydratase large subunit: Aave_1223.
- 2-(5'-Methylthio)pentylmalic acid <=> 3-(5'-Methylthio)pentylmalic acid (R08634, EC 4.2.1.170). Catalysed by 3-isopropylmalate/(R)-2-methylmalate dehydratase large subunit: Aave_1223.
- 2-(6'-Methylthio)hexylmalic acid <=> 3-(6'-Methylthio)hexylmalic acid (R08641, EC 4.2.1.170). Catalysed by 3-isopropylmalate/(R)-2-methylmalate dehydratase large subunit: Aave_1223.
- 2-(7'-Methylthio)heptylmalic acid <=> 3-(7'-Methylthio)heptylmalic acid (R08645, EC 4.2.1.170). Catalysed by 3-isopropylmalate/(R)-2-methylmalate dehydratase large subunit: Aave_1223.

Modules complete in this genome:
- Valine/isoleucine biosynthesis, pyruvate => valine / 2-oxobutanoate => isoleucine (M00019)
- Ornithine biosynthesis, glutamate => ornithine (M00028)
- Citrate cycle, first carbon oxidation, oxaloacetate => 2-oxoglutarate (M00010)
- Citrate cycle, second carbon oxidation, 2-oxoglutarate => oxaloacetate (M00011)
- Leucine biosynthesis, 2-oxoisovalerate => 2-oxoisocaproate (M00432)
- Pyruvate oxidation, pyruvate => acetyl-CoA (M00307)
